One subsystem of Lactobacillus reuteri strain HI24 (Tjmoutinho/Lactobacillus), a genome-scale metabolic model of Limosilactobacillus reuteri: 8 reactions and 5 genes.
The model file names no subsystems; reactions are grouped by the subsystem or pathway that their identifiers have in BiGG, VMH, KEGG or MetaCyc, so a group may be only a fragment of its pathway.

1. D-ribulose 5-phosphate formate-lyase (L-3,4-dihydroxybutan-2-one 4-phosphate-forming), EC 4.1.99.12
   D-Ribulose5-phosphate => Formate + H+ + 3-4-dihydroxy-2-butanone4-phosphate  (cytosol)
   Genes: 1598_._264_._peg_._768 and 1598_._264_._peg_._768

2. 5-amino-6-(D-ribitylamino)uracil butanedionetransferase, EC 2.5.1.78
   4--1-D-Ribitylamino-5-aminouracil + 3-4-dihydroxy-2-butanone4-phosphate <=> 2 H2O + Phosphate + H+ + 6-7-Dimethyl-8--1-D-ribityllumazine  (cytosol)
   Genes: 1598_._264_._peg_._769

3. 6,7-Dimethyl-8-(1-D-ribityl)lumazine:6,7-dimethyl-8-(1-D-ribityl)lumazine 2,3-butanediyltransferase, EC 2.5.1.9
   H+ + 2 6-7-Dimethyl-8--1-D-ribityllumazine => Riboflavin + 4--1-D-Ribitylamino-5-aminouracil  (cytosol)
   Genes: 1598_._264_._peg_._767

4. ATP:riboflavin 5'-phosphotransferase, EC 2.7.1.26
   ATP + Riboflavin <=> ADP + FMN + H+  (cytosol)
   Genes: 1598_._264_._peg_._2243 and 1598_._264_._peg_._2243

5. ATP:FMN adenylyltransferase, EC 2.7.7.2
   ATP + FMN => PPi + FAD  (cytosol)
   Genes: 1598_._264_._peg_._2243 and 1598_._264_._peg_._2243

6. GTP 7,8-8,9-dihydrolase (diphosphate-forming), EC 3.5.4.25
   3 H2O + GTP => PPi + Formate + 3 H+ + 2,5-Diamino-6-(5'-phosphoribosylamino)-4-pyrimidineone  (cytosol)
   Genes: 1598_._264_._peg_._768

7. 2,5-Diamino-6-hydroxy-4-(5-phosphoribosylamino)-pyrimidine 2-aminohydrolase, EC 3.5.4.26
   H2O + H+ + 2,5-Diamino-6-(5'-phosphoribosylamino)-4-pyrimidineone => NH3 + 5-Amino-6--5-phosphoribosylaminouracil  (cytosol)
   Genes: 1598_._264_._peg_._766 and 1598_._264_._peg_._766

8. 5-amino-6-(5-phosphoribitylamino)uracil:NADP+ 1'-oxidoreductase, EC 1.1.1.193
   NADP + 5-Amino-6--5-phosphoribitylaminouracil <=> NADPH + H+ + 5-Amino-6--5-phosphoribosylaminouracil  (cytosol)
   Genes: 1598_._264_._peg_._766 or 1598_._264_._peg_._766

Subsystem: Riboflavin metabolism